AGORA2 Klebsiella oxytoca 10 5248: Galactose metabolism
Organism: Klebsiella oxytoca 10 5248
11 reactions and 16 genes.
Reactions are grouped by the subsystem they have in other AGORA2 strains.

1. galactonate dehydratase (GALCTND), EC 4.2.1.6
   D-Galactonate -> 2-Dehydro-3-deoxy-D-galactonate + Water  (cytoplasm)
   Genes: HMPREF9692_RS24835

2. 2-dehydro-3-deoxygalactonokinase (DDGALK), EC 2.7.1.58
   2-Dehydro-3-deoxy-D-galactonate + ATP -> 2-Dehydro-3-deoxy-D-galactonate 6-phosphate + ADP + proton  (cytoplasm)
   Genes: HMPREF9692_RS20800 or HMPREF9692_RS24825

3. 2-dehydro-3-deoxy-6-phosphogalactonate aldolase (DDPGALA), EC 4.1.2.21
   2-Dehydro-3-deoxy-D-galactonate 6-phosphate <-> Glyceraldehyde 3-phosphate + Pyruvate  (cytoplasm)
   Genes: HMPREF9692_RS20795 or HMPREF9692_RS24830

4. Tagatose-bisphosphate aldolase (TGBPA), EC 4.1.2.40
   D-Tagatose 1,6-biphosphate <-> Dihydroxyacetone phosphate + Glyceraldehyde 3-phosphate  (cytoplasm)
   Genes: HMPREF9692_RS23835

5. Galactitol-1-phosphate dehydrogenase (GLTPD), EC 1.1.1.251
   Galactitol 1-phosphate + Nicotinamide adenine dinucleotide <-> proton + Nicotinamide adenine dinucleotide - reduced + D-Tagatose 6-phosphate  (cytoplasm)
   Genes: HMPREF9692_RS00680

6. b-galactosidase (LACZ), EC 3.2.1.23
   Water + Lactose -> D-Galactose + D-glucose  (cytoplasm)
   Genes: HMPREF9692_RS26960 or HMPREF9692_RS17725 or HMPREF9692_RS09895 or HMPREF9692_RS22280

7. Galactokinase (GALK), EC 2.7.1.6
   ATP + D-Galactose -> ADP + D-galactopyranose 1-phosphate + proton  (cytoplasm)
   Genes: HMPREF9692_RS15560

8. Galactose-1-Phosphate Uridylyltransferase (GALT), EC 2.7.7.10, 2.7.7.64
   D-galactopyranose 1-phosphate + proton + UTP <-> Diphosphate + UDP-D-galactose(2-)  (cytoplasm)
   Genes: HMPREF9692_RS15555

9. UDPglucose 4-Epimerase (UDPG4E), EC 5.1.3.2
   UDPglucose <-> UDP-D-galactose(2-)  (cytoplasm)
   Genes: HMPREF9692_RS15550

10. UDPglucose-Hexose-1-Phosphate Uridylyltransferase (UGLT), EC 2.7.7.12
   D-galactopyranose 1-phosphate + UDPglucose <-> D-Glucose 1-phosphate + UDP-D-galactose(2-)  (cytoplasm)

11. UTP-Glucose-1-Phosphate Uridylyltransferase (GALU), EC 2.7.7.9
   D-Glucose 1-phosphate + proton + UTP <-> Diphosphate + UDPglucose  (cytoplasm)
   Genes: HMPREF9692_RS08360 or HMPREF9692_RS06670